Pyrimidine catabolism in Staphylococcus aureus subsp aureus 21196
Subsystem of AGORA2 Staphylococcus aureus subsp aureus 21196, a genome-scale metabolic model of Staphylococcus aureus subsp aureus 21196, version 2.01. It holds 10 reactions and 4 genes.

reaction | equation | compartment | EC | gene rule | PMID
DCMPDA: DCMP Deaminase | dCMP + H2O + H+ <=> dUMP + Ammonium | cytosol | 3.5.4.12 | SA21196_RS14165 | -
NTD1: 5-Nucleotidase (dUMP) | dUMP + H2O => Deoxyuridine + phosphate | cytosol | 3.1.3.5, 3.1.3.89 | SA21196_RS05285 | -
NTD2: 5-Nucleotidase (UMP) | H2O + UMP => phosphate + Uridine | cytosol | 3.1.3.5 | SA21196_RS05285 | -
PYNP2r: Pyrimidine-Nucleoside Phosphorylase (Uracil) | phosphate + Uridine <=> alpha-D-Ribose 1-phosphate + uracil | cytosol | 2.4.2.2, 2.4.2.3 | SA21196_RS08460 | -
PYNP1r: pyrimidine nucleoside phosphorylase cytosine | cytosine + alpha-D-Ribose 1-phosphate <=> Cytidine + phosphate | cytosol | 2.4.2.2 | SA21196_RS08460 | -
CYTD: Cytidine Deaminase | Cytidine + H2O + H+ => Ammonium + Uridine | cytosol | 3.5.4.5 | SA21196_RS14065 | -
NTD3: 5-Nucleotidase (dCMP) | dCMP + H2O => Deoxycytidine + phosphate | cytosol | 3.1.3.5, 3.1.3.89 | SA21196_RS05285 | -
DCYTD: Deoxycytidine Deaminase | Deoxycytidine + H2O + H+ => Deoxyuridine + Ammonium | cytosol | 3.5.4.5 | SA21196_RS14065 | -
NTD4: 5-Nucleotidase (CMP) | CMP + H2O => Cytidine + phosphate | cytosol | 3.1.3.5, 3.1.3.91 | SA21196_RS05285 | -
NTD5: 5-Nucleotidase (dTMP) | dTMP + H2O => phosphate + Thymidine | cytosol | 3.1.3.35, 3.1.3.5, 3.1.3.89 | SA21196_RS05285 | -